Cardiolipin Biosynthesis CL(18:1(11Z)/18:0/20:4(5Z,8Z,11Z,14Z)/18:0) (SMP0078719, PW079735)

Organism: Bos taurus
Category: Metabolic
Propagated by homology from PW029398

Reactions:
1. NADH + Dihydroxyacetone phosphate + Hydrogen Ion => NAD + Glycerol 3-phosphate; catalysed by Glycerol-3-phosphate dehydrogenase [NAD(+)], cytoplasmic (GPD1)
2. Glycerol 3-phosphate + cis-Vaccenoyl-CoA => Coenzyme A + LPA(18:1(11Z)/0:0); catalysed by Dihydroxyacetone phosphate acyltransferase (GNPAT)
3. Stearoyl-CoA + LPA(18:1(11Z)/0:0) => Coenzyme A + PA(18:1(11Z)/18:0); catalysed by 1-acyl-sn-glycerol-3-phosphate acyltransferase delta (AGPAT4)
4. Transport: PA(18:1(11Z)/18:0) [Mitochondrial Outer Membrane] => PA(18:1(11Z)/18:0) [Mitochondrial Inner Membrane]
5. Cytidine triphosphate + PA(18:1(11Z)/18:0) => CDP-DG(18:1(11Z)/18:0) + Pyrophosphate; catalysed by Phosphatidate cytidylyltransferase 2 (CDS2); EC 2.7.7.41
6. CDP-DG(18:1(11Z)/18:0) + Glycerol 3-phosphate => Cytidine monophosphate + PGP(18:1(11Z)/18:0); catalysed by CDP-diacylglycerol--glycerol-3-phosphate 3-phosphatidyltransferase, mitochondrial (PGS1); EC 2.7.8.5
7. Water + PGP(18:1(11Z)/18:0) => Phosphate + PG(18:1(11Z)/18:0); catalysed by Protein tyrosine phosphatase, mitochondrial 1 (PTPMT1)
8. CDP-DG(20:4(5Z,8Z,11Z,14Z)/18:0) + PG(18:1(11Z)/18:0) => Cytidine monophosphate + CL(18:1(11Z)/18:0/20:4(5Z,8Z,11Z,14Z)/18:0); catalysed by CRLS1 protein (CRLS1)

Linked pathways:
Glycolysis via Dihydroxyacetone phosphate

Proteins:
Glycerol-3-phosphate dehydrogenase [NAD(+)], cytoplasmic (GPD1, Q5EA88); Phosphatidate cytidylyltransferase 2 (CDS2, A0JNC1); Dihydroxyacetone phosphate acyltransferase (GNPAT, A4IF87); CDP-diacylglycerol--glycerol-3-phosphate 3-phosphatidyltransferase, mitochondrial (PGS1, Q2KJ28); CRLS1 protein (CRLS1, A5PJS7); Protein tyrosine phosphatase, mitochondrial 1 (PTPMT1, Q2NKZ7); 1-acyl-sn-glycerol-3-phosphate acyltransferase delta (AGPAT4, Q5E9R2)

Metabolites:
CDP-DG(18:1(11Z)/18:0); CDP-DG(20:4(5Z,8Z,11Z,14Z)/18:0); CL(18:1(11Z)/18:0/20:4(5Z,8Z,11Z,14Z)/18:0); Coenzyme A; Cytidine monophosphate; Cytidine triphosphate; Dihydroxyacetone phosphate; Glycerol 3-phosphate; Hydrogen Ion; LPA(18:1(11Z)/0:0); NAD; NADH; PA(18:1(11Z)/18:0); PG(18:1(11Z)/18:0); PGP(18:1(11Z)/18:0); Phosphate; Pyrophosphate; Stearoyl-CoA; Water; cis-Vaccenoyl-CoA

Summary:
Cardiolipin (CL) is an important component of the inner mitochondrial membrane where it constitutes about 20% of the total lipid composition. It is essential for the optimal function of numerous enzymes that are involved in mitochondrial energy metabolism. (Wikipedia) Cardiolipin biosynthesis occurs mainly in the mitochondria, but there also exists an alternative synthesis route for CDP-diacylglycerol that takes place in the endoplasmic reticulum. This second route may supplement this pathway. All membrane-localized enzymes are coloured dark green in the image. First, dihydroxyacetone phosphate (or glycerone phosphate) from glycolysis is used by the cytosolic enzyme glycerol-3-phosphate dehydrogenase [NAD(+)] to synthesize sn-glycerol 3-phosphate. Second, the mitochondrial outer membrane enzyme glycerol-3-phosphate acyltransferase esterifies an acyl-group to the sn-1 position of sn-glycerol 3-phosphate to form 1-acyl-sn-glycerol 3-phosphate (lysophosphatidic acid or LPA). Third, the enzyme 1-acyl-sn-glycerol-3-phosphate acyltransferase converts LPA into phosphatidic acid (PA or 1,2-diacyl-sn-glycerol 3-phosphate) by esterifying an acyl-group to the sn-2 position of the glycerol backbone. PA is then transferred to the inner mitochondrial membrane to continue cardiolipin synthesis. Fourth, magnesium-dependent phosphatidate cytidylyltransferase catalyzes the conversion of PA into CDP-diacylglycerol. Fifth, CDP-diacylglycerol--glycerol-3-phosphate 3-phosphatidyltransferase synthesizes phosphatidylglycerophosphate (PGP). Sixth, phosphatidylglycerophosphatase and protein-tyrosine phosphatase dephosphorylates PGP to form phosphatidylglycerol (PG). Last, cardiolipin synthase catalyzes the synthesis of cardiolipin by transferring a phosphatidyl group from a second CDP-diacylglycerol to PG. It requires a divalent metal cation cofactor.

References:
PMID 22409430